lane122s000543_bin.1.p (franciscozorrilla/soil_auxo): Pyruvate metabolism
Organism: an organism or community that the file does not name
9 reactions and 5 genes.
The model file names no subsystems; reactions are grouped by the subsystem or pathway that their identifiers have in BiGG, VMH, KEGG or MetaCyc, so a group may be only a fragment of its pathway.

1. AADb
   Acetate + ATP <=> Acetyl-adenylate + Diphosphate  (cytosol)

2. AADa
   Acetyl-adenylate + CoA <=> Acetyl-CoA + AMP  (cytosol)

3. Acetate kinase, EC 2.7.2.1, 2.7.2.15
   Acetate + ATP <=> Acetyl phosphate + ADP  (cytosol)
   Genes: NODE_1_length_546875_cov_126_235881_215

4. Alcohol dehydrogenase  reverse rxn  acetaldehyde   ethanol, EC 1.1.1.1, 1.1.1.71
   Acetaldehyde + H+ + NADH <=> Ethanol + NAD+  (cytosol)
   Genes: NODE_4_length_354103_cov_152_175837_293

5. Aldose reductase (acetol)
   Acetol cytosol + H+ + NADPH => (S)-Propane-1,2-diol + NADP+  (cytosol)

6. (S)-Malate:(acceptor) oxidoreductase, EC 1.1.5.4
   FAD + L-Malate => FADH2 + Oxaloacetate  (cytosol)
   Genes: NODE_1_length_546875_cov_126_235881_243

7. Oxaloacetate decarboxylase, EC 1.1.1.38, 1.1.1.40, 4.1.1.3
   H+ + Oxaloacetate => CO2 + Pyruvate  (cytosol)
   Genes: NODE_11_length_102241_cov_141_220968_93

8. Pyruvate formate lyase, EC 2.3.1.54
   CoA + Pyruvate => Acetyl-CoA + Formate  (cytosol)

9. Sodium transport out via ABC system, EC 3.6.3.15, 3.6.3.7
   ATP [cytosol] + H2O [cytosol] + Sodium [cytosol] => ADP [cytosol] + H+ [cytosol] + Sodium [extracellular space] + Phosphate [cytosol]
   Genes: NODE_5_length_231463_cov_126_097054_16